Nucleotide metabolism - Metallosphaera sedula DSM 5348
KEGG pathway mse01232
Organism: Metallosphaera sedula DSM 5348 (Prokaryotes > Archaea > Thermoproteota > Metallosphaera)
The steps and any description are KEGG's general ones. This genome's genes are matched to them by orthology.
Class: Pathway map

Deoxyribonucleotide biosynthesis, ADP/GDP/CDP/UDP => dATP/dGTP/dCTP/dUTP (module M00053, complete in this genome):
(1) ADP => dADP. dADP + Thioredoxin disulfide + H2O <=> Thioredoxin + ADP (R02017, EC 1.17.4.1). Catalysed by ribonucleoside-diphosphate reductase alpha chain: Msed_1716; ribonucleoside-diphosphate reductase beta chain: Msed_1317.
(2) dADP <=> dATP. ATP + dADP <=> ADP + dATP (R01137, EC 2.7.4.6). Catalysed by nucleoside-diphosphate kinase: Msed_0029.
(3) New starting compound: GDP => dGDP. dGDP + Thioredoxin disulfide + H2O <=> GDP + Thioredoxin (R02019, EC 1.17.4.1). Catalysed by ribonucleoside-diphosphate reductase alpha chain: Msed_1716; ribonucleoside-diphosphate reductase beta chain: Msed_1317.
(4) dGDP <=> dGTP. ATP + dGDP <=> ADP + dGTP (R01857, EC 2.7.4.6). Catalysed by nucleoside-diphosphate kinase: Msed_0029.
(5) New starting compound: CDP => dCDP. dCDP + Thioredoxin disulfide + H2O <=> Thioredoxin + CDP (R02024, EC 1.17.4.1). Catalysed by ribonucleoside-diphosphate reductase alpha chain: Msed_1716; ribonucleoside-diphosphate reductase beta chain: Msed_1317.
(6) dCDP <=> dCTP. ATP + dCDP <=> ADP + dCTP (R02326, EC 2.7.4.6). Catalysed by nucleoside-diphosphate kinase: Msed_0029.
(7) New starting compound: UDP <=> dUDP. dUDP + Thioredoxin disulfide + H2O <=> Thioredoxin + UDP (R02018, EC 1.17.4.1). Catalysed by ribonucleoside-diphosphate reductase alpha chain: Msed_1716; ribonucleoside-diphosphate reductase beta chain: Msed_1317.
(8) dUDP <=> dUTP. ATP + dUDP <=> ADP + dUTP (R02331, EC 2.7.4.6). Catalysed by nucleoside-diphosphate kinase: Msed_0029.

Pyrimidine ribonucleotide biosynthesis, UMP => UDP/UTP,CDP/CTP (module M00052, complete in this genome):
(1) UMP <=> UDP. ATP + UMP <=> ADP + UDP (R00158, EC 2.7.4.22). Catalysed by uridylate kinase: Msed_1763.
(2) UDP <=> UTP. ATP + UDP <=> ADP + UTP (R00156, EC 2.7.4.6). Catalysed by nucleoside-diphosphate kinase: Msed_0029.
(3) UTP => CTP. ATP + UTP + Ammonia <=> ADP + Orthophosphate + CTP (R00571, EC 6.3.4.2). Catalysed by CTP synthase: Msed_0228. Alternatively: ATP + UTP + L-Glutamine + H2O <=> ADP + Orthophosphate + CTP + L-Glutamate (R00573, EC 6.3.4.2). Catalysed by CTP synthase: Msed_0228.
(4) CTP <=> CDP. ATP + CDP <=> ADP + CTP (R00570, EC 2.7.4.6). Catalysed by nucleoside-diphosphate kinase: Msed_0029.

Adenine ribonucleotide biosynthesis, IMP => ADP,ATP (module M00049, complete in this genome):
(1) IMP => N6-(1,2-Dicarboxyethyl)-AMP. GTP + IMP + L-Aspartate <=> GDP + Orthophosphate + N6-(1,2-Dicarboxyethyl)-AMP (R01135, EC 6.3.4.4). Catalysed by adenylosuccinate synthase: Msed_0015.
(2) N6-(1,2-Dicarboxyethyl)-AMP => AMP. N6-(1,2-Dicarboxyethyl)-AMP <=> Fumarate + AMP (R01083, EC 4.3.2.2). Catalysed by adenylosuccinate lyase: Msed_0018.
(3) AMP <=> ADP. ATP + AMP <=> 2 ADP (R00127, EC 2.7.4.3). Catalysed by adenylate kinase: Msed_0115; adenylate kinase: Msed_2172.
(4) ADP <=> ATP. ATP + NDP <=> ADP + Nucleoside triphosphate (R00331, EC 2.7.4.6). Catalysed by nucleoside-diphosphate kinase: Msed_0029.

Pyrimidine deoxyribonucleotide biosynthesis, UDP => dTTP (module M00938, partly present):
(1) UDP <=> dUDP. Reaction R02018 (Msed_1716, Msed_1317), as in step 7 of module M00053.
(2) dUDP <=> dUTP. Reaction R02331 (Msed_0029), as in step 8 of module M00053.
(3) dUTP => dUMP. Reaction R02100. No gene is listed for this step.
(4) dUMP => dTMP. 5,10-Methylenetetrahydrofolate + dUMP + NADPH + H+ <=> Tetrahydrofolate + dTMP + NADP+ (R06613, EC 2.1.1.148). Catalysed by thymidylate synthase (FAD): Msed_1894.
(5) dTMP => dTDP. ATP + dTMP <=> ADP + dTDP (R02094, EC 2.7.4.9). Catalysed by dTMP kinase: Msed_0979, Msed_0980, Msed_2036.
(6) dTDP <=> dTTP. ATP + dTDP <=> ADP + dTTP (R02093, EC 2.7.4.6). Catalysed by nucleoside-diphosphate kinase: Msed_0029.

Guanine ribonucleotide biosynthesis, IMP => GDP,GTP (module M00050, partly present):
(1) IMP => Xanthosine 5'-phosphate. Reaction R01130. No gene is listed for this step.
(2) Xanthosine 5'-phosphate => GMP. ATP + Xanthosine 5'-phosphate + Ammonia <=> AMP + Diphosphate + GMP (R01230, EC 6.3.5.2). Catalysed by GMP synthase (glutamine-hydrolysing): Msed_0200, Msed_1364. Alternatively: ATP + Xanthosine 5'-phosphate + L-Glutamine + H2O <=> AMP + Diphosphate + GMP + L-Glutamate (R01231, EC 6.3.5.2). Catalysed by GMP synthase (glutamine-hydrolysing): Msed_0200, Msed_1364.
(3) GMP <=> GDP. Reaction R00332. No gene is listed for this step.
(4) GDP <=> GTP. ATP + GDP <=> ADP + GTP (R00330, EC 2.7.4.6). Catalysed by nucleoside-diphosphate kinase: Msed_0029.

Further reactions:
- Uracil => UMP. UMP + Diphosphate <=> Uracil + 5-Phospho-alpha-D-ribose 1-diphosphate (R00966, EC 2.4.2.9). Catalysed by uracil phosphoribosyltransferase: Msed_0026.
- CMP <=> CDP. ATP + CMP <=> ADP + CDP (R00512, EC 2.7.4.25). Catalysed by CMP/dCMP kinase: Msed_0118.
- Cytidine => Uridine. Cytidine + H2O <=> Uridine + Ammonia (R01878, EC 3.5.4.5). Catalysed by cytidine deaminase: Msed_0025.
- dUMP => dUDP. ATP + dUMP <=> ADP + dUDP (R02098, EC 2.7.4.9). Catalysed by dTMP kinase: Msed_0979, Msed_0980, Msed_2036.
- dCMP <=> dCDP. ATP + dCMP <=> ADP + dCDP (R01665, EC 2.7.4.25). Catalysed by CMP/dCMP kinase: Msed_0118.
- Deoxycytidine => Deoxyuridine. Deoxycytidine + H2O <=> Deoxyuridine + Ammonia (R02485, EC 3.5.4.5). Catalysed by cytidine deaminase: Msed_0025.
- dCTP => dUTP. dCTP + H2O <=> dUTP + Ammonia (R02325, EC 3.5.4.13). Catalysed by dCTP deaminase: Msed_0151, Msed_1391.
- ATP => ADP. ATP + H2O <=> ADP + Orthophosphate (R00086, EC 3.6.1.15). Catalysed by nucleoside-triphosphatase: Msed_0721.
- XTP => Xanthosine 5'-phosphate. XTP + H2O <=> Xanthosine 5'-phosphate + Diphosphate (R02720, EC 3.6.1.66). Catalysed by XTP/dITP diphosphohydrolase: Msed_2226.
- dIDP <=> dITP. ATP + dIDP <=> ADP + dITP (R03530, EC 2.7.4.6). Catalysed by nucleoside-diphosphate kinase: Msed_0029.
- dITP => 2'-Deoxyinosine 5'-phosphate. dITP + H2O <=> 2'-Deoxyinosine 5'-phosphate + Diphosphate (R03531, EC 3.6.1.66). Catalysed by XTP/dITP diphosphohydrolase: Msed_2226.
- XTP => XDP. XTP + H2O <=> XDP + Orthophosphate (R12589, EC 3.6.1.73). Catalysed by inosine/xanthosine triphosphatase: Msed_0778.
- ITP => IDP. ITP + H2O <=> IDP + Orthophosphate (R00719, EC 3.6.1.73). Catalysed by inosine/xanthosine triphosphatase: Msed_0778.
- IDP <=> ITP. ATP + IDP <=> ADP + ITP (R00722, EC 2.7.4.6). Catalysed by nucleoside-diphosphate kinase: Msed_0029.
- dAMP <=> dADP. ATP + dAMP <=> ADP + dADP (R01547, EC 2.7.4.3). Catalysed by adenylate kinase: Msed_0115; adenylate kinase: Msed_2172.

Modules complete in this genome:
- Adenine ribonucleotide biosynthesis, IMP => ADP,ATP (M00049)
- Pyrimidine ribonucleotide biosynthesis, UMP => UDP/UTP,CDP/CTP (M00052)
- Deoxyribonucleotide biosynthesis, ADP/GDP/CDP/UDP => dATP/dGTP/dCTP/dUTP (M00053)
